Serratia_liquefaciens_S38_bc38 (TheMEMOLab/SalmonMicrobialGenomeAtlas_SMGA): Reactions with no subsystem
Organism: Serratia liquefaciens
28 reactions and 26 genes.

1. arsenate reductase (ASR), EC 1.20.4.1
   arsenate + 2 Reduced glutathione => arsenite + Oxidized glutathione + Water  (cytosol)
   Genes: Serratia_liquefaciens_S38_bc38__testmultiplegenomes.RAST.CDS.53

2. ATP synthase (four protons for one ATP), periplasmatic (ATPS4rpp), EC 3.6.3.14
   ADP [cytosol] + 4 proton [periplasm] + hydrogenphosphate [cytosol] <=> ATP [cytosol] + Water [cytosol] + 3 proton [cytosol]

3. enterochelin synthase (ENTCS)
   3 (2,3-Dihydroxybenzoyl)adenylate + 3 L-seryl-AMP => 6 AMP + Enterochelin + 9 proton  (cytosol)
   Genes: Serratia_liquefaciens_S38_bc38__testmultiplegenomes.RAST.CDS.4785

4. formate dehydrogenase (quinone-8: 2 protons), periplasmatic (FDH2pp)
   Formate [cytosol] + 3 proton [cytosol] + Ubiquinone-8 [cytosol] => Carbon dioxide [cytosol] + 2 proton [periplasm] + Ubiquinol-8 [cytosol]

5. FMNH2-dependent monooxygenase (FDMO), EC 1.14.14.5
   Reduced FMN + Isethionic acid + O2 => FMN + glycolaldehyde + Water + proton + Sulfite  (cytosol)
   Genes: Serratia_liquefaciens_S38_bc38__testmultiplegenomes.RAST.CDS.1259 or Serratia_liquefaciens_S38_bc38__testmultiplegenomes.RAST.CDS.1600

6. bio1
   0.0028062 10-Formyltetrahydrofolate + 0.0028062 2-Demethylmenaquinone 8 + 0.0028062 5-Methyltetrahydrofolate + 0.0028062 acyl carrier protein + 0.025011 Peptidoglycan polymer (n subunits) + 0.0028062 Adenosylcobalamin + 0.42793 L-alanine + 0.0028062 S-Adenosyl-L-methionine + 0.2467 L-arginine + 0.20083 L-asparagine + 0.20083 L-aspartate + 40.1102 ATP + 0.0028062 Biotin + 0.0028062 calcium(2+) + 0.0028062 Chloride + 0.031145 cardiolipin (tetraoctadecanoyl, n-C18:0) + 0.0028062 Coenzyme A + 0.0028062 Co2+ + 0.025011 core oligosaccharide lipid A + 0.084104 CTP + 0.0028062 Cu2+ + 0.076147 L-cysteine + 0.01429 dATP + 0.01775 dCTP + 0.01775 dGTP + DNA replication + 0.02504 dTDP-L-rhamnose + 0.01429 dTTP + 0.0028062 Flavin adenine dinucleotide oxidized + 0.0028062 Fe2+ + 0.0028062 Fe3+ + 0.0028062 FMN + 0.21909 L-glutamine + 0.21909 L-glutamate + 0.50987 Glycine + 0.0028062 Reduced glutathione + 0.13541 GTP + 35.5403 Water + 0.079264 L-histidine + 0.2418 L-isoleucine + 0.0028062 potassium + 0.02504 KDO(2)-lipid IV(A) with laurate + 0.37539 L-leucine + 0.28544 L-lysine + 0.1278 L-methionine + 0.0028062 magnesium + 0.0028062 Mn2+ + 0.0028062 Menaquinone 8 + 0.0028062 Nicotinamide adenine dinucleotide + 0.0028062 Nicotinamide adenine dinucleotide phosphate + 0.031145 phosphatidylethanolamine (dioctadecanoyl, n-C18:0) + 0.031145 Phosphatidylglycerol (dioctadecanoyl, n-C18:0) + 0.15452 L-phenylalanine + 0.0028062 Protoheme + 0.18435 L-proline + Protein biosynthesis + 0.0028062 Putrescine + 0.0028062 Pyridoxal 5-phosphate + 0.0028062 Ubiquinone-8 + 0.0028062 Riboflavin + RNA transcription + 0.17946 L-serine + 0.0028062 Siroheme + 0.0028062 sulfate + 0.0028062 Spermidine + 0.0028062 5,6,7,8-Tetrahydrofolate + 0.0028062 Thiamine diphosphate + 0.21107 L-threonine + 0.047202 L-tryptophan + 0.12068 L-tyrosine + 0.0028062 UDP-N-acetyl-alpha-D-glucosamine(2-) + 0.025011 Undecaprenyl diphosphate + 0.090832 UTP + 0.35223 L-valine + 0.0028062 Zinc => 0.025011 Peptidoglycan polymer (n-1 subunits) + 40 ADP + 0.0028062 apoprotein + Produced biomass + 0.0028062 Cobinamide + 0.0028062 5,6-Dimethylbenzimidazole + 40 proton + 39.9972 hydrogenphosphate + 0.4846 Diphosphate  (cytosol)

7. FMNH2-dependent monooxygenase (methanesulfonate) (FDMO2), EC 1.14.14.34, 1.14.14.5, 1.14.14.
   Reduced FMN + methanesulfonate + O2 => formaldehyde + FMN + Water + proton + Sulfite  (cytosol)
   Genes: Serratia_liquefaciens_S38_bc38__testmultiplegenomes.RAST.CDS.1600 or Serratia_liquefaciens_S38_bc38__testmultiplegenomes.RAST.CDS.1259

8. FMNH2-dependent monooxygenase (ethanesulfonate) (FDMO3)
   ethanesulfonate + Reduced FMN + O2 => Acetaldehyde + FMN + Water + proton + Sulfite  (cytosol)
   Genes: Serratia_liquefaciens_S38_bc38__testmultiplegenomes.RAST.CDS.1600 or Serratia_liquefaciens_S38_bc38__testmultiplegenomes.RAST.CDS.1259

9. FMNH2-dependent monooxygenase (butanesulfonate) (FDMO4), EC 1.14.14.5
   butanesulfonate + Reduced FMN + O2 => Butanal + FMN + Water + proton + Sulfite  (cytosol)
   Genes: Serratia_liquefaciens_S38_bc38__testmultiplegenomes.RAST.CDS.1600 or Serratia_liquefaciens_S38_bc38__testmultiplegenomes.RAST.CDS.1259

10. FMNH2-dependent monooxygenase (sulfoacetate) (FDMO6)
   Reduced FMN + O2 + sulfoacetate => FMN + glyoxylate + Water + proton + Sulfite  (cytosol)
   Genes: Serratia_liquefaciens_S38_bc38__testmultiplegenomes.RAST.CDS.1600 or Serratia_liquefaciens_S38_bc38__testmultiplegenomes.RAST.CDS.1259

11. flavin reductase (FLVR), EC 1.5.1.30, 1.5.1.41
   proton + Nicotinamide adenine dinucleotide phosphate - reduced + Riboflavin => Nicotinamide adenine dinucleotide phosphate + Reduced riboflavin  (cytosol)
   Genes: Serratia_liquefaciens_S38_bc38__testmultiplegenomes.RAST.CDS.2766

12. flavin reductase (NAD) (FLVRx), EC 1.5.1.36, 1.5.1.41
   proton + Nicotinamide adenine dinucleotide - reduced + Riboflavin => Nicotinamide adenine dinucleotide + Reduced riboflavin  (cytosol)
   Genes: Serratia_liquefaciens_S38_bc38__testmultiplegenomes.RAST.CDS.2766

13. frdo (FRDO), EC 1.18.1.2
   Reduced ferredoxin + Nicotinamide adenine dinucleotide phosphate => Oxidized ferredoxin + proton + Nicotinamide adenine dinucleotide phosphate - reduced  (cytosol)
   Genes: Serratia_liquefaciens_S38_bc38__testmultiplegenomes.RAST.CDS.3156

14. hydrogenase (ubiquinone-8: 2 protons), periplasmatic (HYD1pp)
   Hydrogen [cytosol] + 2 proton [cytosol] + Ubiquinone-8 [cytosol] => 2 proton [periplasm] + Ubiquinol-8 [cytosol]

15. NADH dehydrogenase (ubiquinone-8 ) (NADH5)
   proton + Nicotinamide adenine dinucleotide - reduced + Ubiquinone-8 => Nicotinamide adenine dinucleotide + Ubiquinol-8  (cytosol)
   Genes: (Serratia_liquefaciens_S38_bc38__testmultiplegenomes.RAST.CDS.1025 or Serratia_liquefaciens_S38_bc38__testmultiplegenomes.RAST.CDS.4343) or Serratia_liquefaciens_S38_bc38__testmultiplegenomes.RAST.CDS.1068 or (Serratia_liquefaciens_S38_bc38__testmultiplegenomes.RAST.CDS.1620 or Serratia_liquefaciens_S38_bc38__testmultiplegenomes.RAST.CDS.1876 or Serratia_liquefaciens_S38_bc38__testmultiplegenomes.RAST.CDS.3937 or Serratia_liquefaciens_S38_bc38__testmultiplegenomes.RAST.CDS.4918 or Serratia_liquefaciens_S38_bc38__testmultiplegenomes.RAST.CDS.3486) or Serratia_liquefaciens_S38_bc38__testmultiplegenomes.RAST.CDS.4957

16. NADH dehydrogenase (ubiquinone-8 & 3.5 protons), periplasmatic (NADH6pp)
   4.5 proton [cytosol] + Nicotinamide adenine dinucleotide - reduced [cytosol] + Ubiquinone-8 [cytosol] => 3.5 proton [periplasm] + Nicotinamide adenine dinucleotide [cytosol] + Ubiquinol-8 [cytosol]

17. Nitrate reductase (Ubiquinol-8), periplasmatic (NO3R1pp)
   2 proton [cytosol] + Nitrate [cytosol] + Ubiquinol-8 [cytosol] => Water [cytosol] + 2 proton [periplasm] + Nitrite [cytosol] + Ubiquinone-8 [cytosol]

18. nitrite Reductase (NADH) (NTRIR2x), EC 1.7.1.15, 1.7.1.4
   5 proton + 3 Nicotinamide adenine dinucleotide - reduced + Nitrite => 2 Water + 3 Nicotinamide adenine dinucleotide + Ammonium  (cytosol)
   Genes: Serratia_liquefaciens_S38_bc38__testmultiplegenomes.RAST.CDS.3348 and Serratia_liquefaciens_S38_bc38__testmultiplegenomes.RAST.CDS.3347

19. Nitrite reductase (NADP) (NTRIR2y), EC 1.7.1.4
   5 proton + 3 Nicotinamide adenine dinucleotide phosphate - reduced + Nitrite => 2 Water + 3 Nicotinamide adenine dinucleotide phosphate + Ammonium  (cytosol)
   Genes: Serratia_liquefaciens_S38_bc38__testmultiplegenomes.RAST.CDS.3347 or Serratia_liquefaciens_S38_bc38__testmultiplegenomes.RAST.CDS.3348

20. polyphosphate kinase (PPK2)
   ATP + Diphosphate => ADP + triphosphate(5-)  (cytosol)
   Genes: Serratia_liquefaciens_S38_bc38__testmultiplegenomes.RAST.CDS.4316

21. polyphosphate kinase (PPKr)
   ATP + hydrogenphosphate <=> ADP + Diphosphate  (cytosol)
   Genes: Serratia_liquefaciens_S38_bc38__testmultiplegenomes.RAST.CDS.4316

22. Dimethyl sulfoxide reductase (Menaquinol 8) (DMSOR1)
   Dimethyl sulfoxide + Menaquinol 8 => Dimethyl sulfide + Water + Menaquinone 8  (cytosol)
   Genes: Serratia_liquefaciens_S38_bc38__testmultiplegenomes.RAST.CDS.5034 or Serratia_liquefaciens_S38_bc38__testmultiplegenomes.RAST.CDS.5032 or (Serratia_liquefaciens_S38_bc38__testmultiplegenomes.RAST.CDS.5033 or Serratia_liquefaciens_S38_bc38__testmultiplegenomes.RAST.CDS.1304)

23. NADH dehydrogenase (menaquinone-8 & 0 protons) (NADH10)
   proton + Menaquinone 8 + Nicotinamide adenine dinucleotide - reduced => Menaquinol 8 + Nicotinamide adenine dinucleotide  (cytosol)
   Genes: Serratia_liquefaciens_S38_bc38__testmultiplegenomes.RAST.CDS.4343 or Serratia_liquefaciens_S38_bc38__testmultiplegenomes.RAST.CDS.1025

24. Nitrate reductase (Menaquinol-8), periplasmatic (NO3R2pp)
   2 proton [cytosol] + Menaquinol 8 [cytosol] + Nitrate [cytosol] => Water [cytosol] + 2 proton [periplasm] + Menaquinone 8 [cytosol] + Nitrite [cytosol]

25. Trimethylamine N-oxide reductase (menaquinol 8) (TMAOR1)
   proton + Menaquinol 8 + Trimethylamine N-oxide => Water + Menaquinone 8 + trimethylamine  (cytosol)
   Genes: Serratia_liquefaciens_S38_bc38__testmultiplegenomes.RAST.CDS.4653 or Serratia_liquefaciens_S38_bc38__testmultiplegenomes.RAST.CDS.2713 or Serratia_liquefaciens_S38_bc38__testmultiplegenomes.RAST.CDS.2712 or Serratia_liquefaciens_S38_bc38__testmultiplegenomes.RAST.CDS.4652

26. Dimethyl sulfoxide reductase (Demethylmenaquinol 8) (DMSOR2)
   2-Demethylmenaquinol 8 + Dimethyl sulfoxide => 2-Demethylmenaquinone 8 + Dimethyl sulfide + Water  (cytosol)
   Genes: Serratia_liquefaciens_S38_bc38__testmultiplegenomes.RAST.CDS.5034 or Serratia_liquefaciens_S38_bc38__testmultiplegenomes.RAST.CDS.5032 or (Serratia_liquefaciens_S38_bc38__testmultiplegenomes.RAST.CDS.5033 or Serratia_liquefaciens_S38_bc38__testmultiplegenomes.RAST.CDS.1304)

27. NADH dehydrogenase (demethylmenaquinone-8 & 0 protons) (NADH9)
   2-Demethylmenaquinone 8 + proton + Nicotinamide adenine dinucleotide - reduced => 2-Demethylmenaquinol 8 + Nicotinamide adenine dinucleotide  (cytosol)
   Genes: Serratia_liquefaciens_S38_bc38__testmultiplegenomes.RAST.CDS.1025 or Serratia_liquefaciens_S38_bc38__testmultiplegenomes.RAST.CDS.4343

28. Trimethylamine N-oxide reductase (demethylmenaquinol 8) (TMAOR2)
   2-Demethylmenaquinol 8 + proton + Trimethylamine N-oxide => 2-Demethylmenaquinone 8 + Water + trimethylamine  (cytosol)
   Genes: Serratia_liquefaciens_S38_bc38__testmultiplegenomes.RAST.CDS.5034 or Serratia_liquefaciens_S38_bc38__testmultiplegenomes.RAST.CDS.5032 or (Serratia_liquefaciens_S38_bc38__testmultiplegenomes.RAST.CDS.1304 or Serratia_liquefaciens_S38_bc38__testmultiplegenomes.RAST.CDS.5033)